AGORA2 Staphylococcus aureus M0340: Galactose metabolism
Organism: Staphylococcus aureus M0340
9 reactions and 6 genes.

1. 6-phospho-beta-galactosidase (6PGALSZ), EC 3.2.1.85
   H2O + Lactose 6-phosphate <=> 6-Phospho-D-galactose + D-glucose  (cytosol)

2. 6-phospho-beta-galactosidase (6PGALSZ2i), EC 3.2.1.85
   H2O + Lactose 6-phosphate <=> 6-Phospho-D-galactose + beta D-glucose  (cytosol)
   Genes: SYQ_RS04065

3. galactose-6-phosphate isomerase (GAL6PI), EC 5.3.1.26
   6-Phospho-D-galactose <=> D-Tagatose 6-phosphate  (cytosol)

4. Galactitol-1-phosphate dehydrogenase (GLTPD), EC 1.1.1.251
   Galactitol 1-phosphate + NAD+ <=> H+ + NADH + D-Tagatose 6-phosphate  (cytosol)
   Genes: SYQ_RS08085

5. Galactokinase (GALK), EC 2.7.1.6
   ATP + D-Galactose => ADP + D-galactopyranose 1-phosphate + H+  (cytosol)

6. UDPglucose-Hexose-1-Phosphate Uridylyltransferase (UGLT), EC 2.7.7.12
   D-galactopyranose 1-phosphate + UDPglucose <=> D-Glucose 1-phosphate + UDP-D-galactose(2-)  (cytosol)

7. UTP-Glucose-1-Phosphate Uridylyltransferase (GALU), EC 2.7.7.9
   D-Glucose 1-phosphate + H+ + UTP <=> Diphosphate + UDPglucose  (cytosol)
   Genes: SYQ_RS05760

8. UDPglucose 4-Epimerase (UDPG4E), EC 5.1.3.2
   UDPglucose <=> UDP-D-galactose(2-)  (cytosol)
   Genes: SYQ_RS07665 or SYQ_RS07480

9. Tagatose-bisphosphate aldolase (TGBPA), EC 4.1.2.40
   D-Tagatose 1,6-biphosphate <=> Dihydroxyacetone phosphate + Glyceraldehyde 3-phosphate  (cytosol)
   Genes: SYQ_RS04080